One subsystem of SRR9275152.asm1 (Gibbons-Lab/2021_microbiome_course_data), a genome-scale metabolic model of an organism or community that the file does not name: 8 reactions and 8 genes.
The model file names no subsystems; reactions are grouped by the subsystem or pathway that their identifiers have in BiGG, VMH, KEGG or MetaCyc, so a group may be only a fragment of its pathway.

- DAMP + DATP <=> 2 DADP in the cytosol. Adenylate kinase (d form), encoded by k141_125_10.
- ADPglucose + H2O => AMP + D-Glucose 1-phosphate + 2 H+ in the cytosol. ADPglucose diphosphatase (EC 3.6.1.13, 3.6.1.21, 3.6.1.9), encoded by k141_123_3.
- H2O + 3'-Phosphoadenylyl sulfate => Adenosine 5'-phosphosulfate + Phosphate in the cytosol. 3'-Phospho-5'-adenylyl sulfate 3'-phosphohydrolase (EC 3.1.3.7), encoded by k141_150_30.
- CMP + CTP <=> 2 CDP in the cytosol. Adenylate kinase, encoded by k141_125_10.
- CTP + DCMP <=> CDP + DCDP in the cytosol. Adenylate kinase, encoded by k141_125_10.
- DUDP + H2O => DUMP + H+ + Phosphate in the cytosol. Nucleoside-diphosphatase (dUDP) (EC 3.6.1.23), encoded by k141_2_18.
- ATP + DIDP; 2'-deoxyinosine-5'-diphosphate(3-) <=> ADP + DITP(4-) in the cytosol. Nucleoside-diphosphate kinase (ATP dIDP) (EC 2.7.4.6), encoded by k141_125_10 or k141_17_52.
- ATP + H+ + Sulfate => Adenosine 5'-phosphosulfate + Diphosphate in the cytosol. Sulfate adenylyltransferase (EC 2.7.7.4), encoded by k141_150_28 or (k141_150_26 and k141_150_27).

Subsystem: Nucleotides